Gut microbiome atlas model msp_0179: Sphingolipid metabolism
Organism: Coprococcus eutactus 1 (metagenomic species pangenome msp_0179)
7 reactions.
The model file names no subsystems; reactions are grouped by the subsystem or pathway that their identifiers have in BiGG, VMH, KEGG or MetaCyc, so a group may be only a fragment of its pathway.

- H2O + Sphingomyelin -> Ceramide + Phosphocholine in the cytosol. Sphingomyelin cholinephosphohydrolase (EC 3.1.4.12), no gene assigned.
- H2O + LacCer -> beta D-Galactose + Glucocerebroside in the cytosol. beta-D-Galactosyl-1,4-beta-D-glucosylceramide galactohydrolase (EC 3.2.1.23), no gene assigned.
- H2O + Glucocerebroside -> D-Glucose + Ceramide in the cytosol. D-Glucosyl-N-acylsphingosine glucohydrolase (EC 3.2.1.45), no gene assigned.
- H2O + GM4 -> Neu5Ac + Cerebroside in the cytosol. Acylneuraminyl hydrolase (EC 3.2.1.18), no gene assigned.
- H2O + Sulfatide -> Sulfate + H+ + Cerebroside in the cytosol. Sulfatide sulfohydrolase (EC 3.1.6.1, 3.1.6.8), no gene assigned.
- H2O + LacCer -> Galactose + Glucocerebroside in the cytosol. beta-D-Galactosyl-1,4-beta-D-glucosylceramide galactohydrolase (EC 3.2.1.23), no gene assigned.
- H2O + Digalactosylceramide -> Galactose + Cerebroside in the cytosol. Digalactosylceramide galactohydrolase (EC 3.2.1.22), no gene assigned.